One subsystem of AGORA2 Vibrio parahaemolyticus BB22OP, a genome-scale metabolic model of Vibrio parahaemolyticus BB22OP, version 2.01: 17 reactions and 19 genes.

reaction | equation | compartment | EC | gene rule | PMID
ATP:2-deoxy-5-hydroxymethylcytidine-5-diphosphate phosphotransferase | 2-Deoxy-5-hydroxymethylcytidine-5-diphosphate + ATP <=> 2-Deoxy-5-hydroxymethylcytidine-5-triphosphate + ADP | cytosol | - | WP_005460254.1 | -
Cytosine Deaminase | cytosine + H2O + H+ => Ammonium + uracil | cytosol | 3.5.4.1 | VPBB_RS20950 or WP_015313446.1 | -
Pyrimidine-Nucleoside Phosphorylase (Uracil) | phosphate + Uridine <=> alpha-D-Ribose 1-phosphate + uracil | cytosol | 2.4.2.2, 2.4.2.3 | VPBB_RS04710 or WP_015296454.1 | -
dCMP deaminase irreversible | dCMP + H2O + H+ => dUMP + Ammonium | cytosol | - | VPBB_RS20710 | -
5-Nucleotidase (dUMP) | dUMP + H2O => Deoxyuridine + phosphate | cytosol | 3.1.3.5, 3.1.3.89 | (VPBB_RS16650 or VPBB_RS03695 or VPBB_RS05775 or VPBB_RS19220) or VPBB_RS12120 | -
dCTP aminohydrolase (dUMP-forming) | dCTP + 2 H2O => dUMP + Ammonium + Diphosphate | cytosol | - | WP_015296604.1 or VPBB_RS06220 | -
Dihydropyrimidinase (5, 6-Dihydrouracil) | 5,6-dihydrouracil + H2O => N-carbamoyl-beta-alaninate + H+ | cytosol | 3.5.2.2 | VPBB_RS17405 | -
Dihydropyrimidinase (Dihydrothymine) | 5,6-dihydrothymine + H2O => 3-Ureidoisobutyrate + H+ | cytosol | 3.5.2.2 | VPBB_RS17405 | -
DUTP Diphosphatase | dUTP + H2O => dUMP + H+ + Diphosphate | cytosol | 3.6.1.-, 3.6.1.23, 3.6.1.9 | VPBB_RS01990 or WP_005479178.1 | -
5-Methylcytosine aminohydrolase | 5-Methylcytosine + H2O + H+ => Ammonium + Thymine | cytosol | 3.5.4.1 | VPBB_RS20950 or WP_015313446.1 | -
Thymidine Phosphorylase | phosphate + Thymidine <=> 2-Deoxy-D-ribose 1-phosphate + Thymine | cytosol | 2.4.2.2, 2.4.2.4 | VPBB_RS11470 or WP_005494080.1 | -
5-Nucleotidase (UMP) | H2O + UMP => phosphate + Uridine | cytosol | 3.1.3.5 | VPBB_RS19220 or VPBB_RS05775 or VPBB_RS03695 or VPBB_RS16650 | -
5-Nucleotidase (dCMP) | dCMP + H2O => Deoxycytidine + phosphate | cytosol | 3.1.3.5, 3.1.3.89 | VPBB_RS03695 or VPBB_RS05775 or VPBB_RS19220 or VPBB_RS16650 | -
Deoxycytidine Deaminase | Deoxycytidine + H2O + H+ => Deoxyuridine + Ammonium | cytosol | 3.5.4.5 | (VPBB_RS06220 or WP_015296604.1) or VPBB_RS04270 | -
5-Nucleotidase (CMP) | CMP + H2O => Cytidine + phosphate | cytosol | 3.1.3.5, 3.1.3.91 | VPBB_RS03695 or VPBB_RS19220 or VPBB_RS05775 or VPBB_RS16650 | -
Cytidine Deaminase | Cytidine + H2O + H+ => Ammonium + Uridine | cytosol | 3.5.4.5 | (WP_015296604.1 or VPBB_RS06220) or VPBB_RS04270 | -
5-Nucleotidase (dTMP) | dTMP + H2O => phosphate + Thymidine | cytosol | 3.1.3.35, 3.1.3.5, 3.1.3.89 | VPBB_RS05775 or VPBB_RS19220 or VPBB_RS03695 or VPBB_RS16650 | -

Subsystem: Pyrimidine catabolism